Cardiolipin Biosynthesis CL(18:2(9Z,12Z)/22:5(7Z,10Z,13Z,16Z,19Z)/16:0/22:5(4Z,7Z,10Z,13Z,16Z)) (SMP0659224)

Organism: Rattus norvegicus
Category: Metabolite Pathway / Metabolic

Summary
Cardiolipin (CL) is an important component of the inner mitochondrial membrane where it constitutes about 20% of the total lipid composition. It is essential for the optimal function of numerous enzymes that are involved in mitochondrial energy metabolism (Wikipedia). Cardiolipin biosynthesis occurs mainly in the mitochondria, but there also exists an alternative synthesis route for CDP-diacylglycerol that takes place in the endoplasmic reticulum. This second route may supplement this pathway. All membrane-localized enzymes are coloured dark green in the image. First, dihydroxyacetone phosphate (or glycerone phosphate) from glycolysis is used by the cytosolic enzyme glycerol-3-phosphate dehydrogenase [NAD(+)] to synthesize sn-glycerol 3-phosphate. Second, the mitochondrial outer membrane enzyme glycerol-3-phosphate acyltransferase esterifies an acyl-group to the sn-1 position of sn-glycerol 3-phosphate to form 1-acyl-sn-glycerol 3-phosphate (lysophosphatidic acid or LPA). Third, the enzyme 1-acyl-sn-glycerol-3-phosphate acyltransferase converts LPA into phosphatidic acid (PA or 1,2-diacyl-sn-glycerol 3-phosphate) by esterifying an acyl-group to the sn-2 position of the glycerol backbone. PA is then transferred to the inner mitochondrial membrane to continue cardiolipin synthesis. Fourth, magnesium-dependent phosphatidate cytidylyltransferase catalyzes the conversion of PA into CDP-diacylglycerol. Fifth, CDP-diacylglycerol--glycerol-3-phosphate 3-phosphatidyltransferase synthesizes phosphatidylglycerophosphate (PGP). Sixth, phosphatidylglycerophosphatase and protein-tyrosine phosphatase dephosphorylates PGP to form phosphatidylglycerol (PG). Last, cardiolipin synthase catalyzes the synthesis of cardiolipin by transferring a phosphatidyl group from a second CDP-diacylglycerol to PG. It requires a divalent metal cation cofactor.

References
PMID 15057822, PMID 22673903, PMID 15489334, PMID 15632090